Flavonoid, isoflavonoid, and polyphenol metabolism in Escherichia coli E482
Subsystem of AGORA2 Escherichia coli E482, a genome-scale metabolic model of Escherichia coli E482, version 2.01. It holds 23 reactions and 19 genes.

1. S-Adenosyl-L-methionine:cytochrome-c-L-lysine N6-methyltransferase
   Protein N6,N6-dimethyl-L-lysine + S-Adenosyl-L-methionine <=> Protein N6,N6,N6-trimethyl-L-lysine + S-Adenosyl-L-homocysteine  (cytosol)
   Genes: ERDG_RS09965

2. S-Adenosyl-L-methionine:calmodulin-L-lysine N6-methyltransferase
   S-Adenosyl-L-methionine + Calmodulin L-lysine <=> S-Adenosyl-L-homocysteine + Calmodulin N6-methyl-L-lysine + proton  (cytosol)
   Genes: ERDG_RS09965

3. S-adenosyl-L-methionine:16-methoxy-2,3-dihydro-3-hydroxytabersonine N-methyltransferase
   16-Methoxy-2,3-dihydro-3-hydroxytabersonine + S-Adenosyl-L-methionine <=> S-Adenosyl-L-homocysteine + Deacetoxyvindoline + proton  (cytosol)
   Genes: ERDG_RS05130 or WP_000805497.1

4. S-Adenosyl-L-methionine:5,7,4-trihydroxyflavone 4-O-methyltransferase
   S-Adenosyl-L-methionine + Apigenin <=> Acacetin + S-Adenosyl-L-homocysteine + proton  (cytosol)
   Genes: ERDG_RS07380 or WP_000098896.1

5. Malonyl-CoA:flavonol-3-O-beta-D-glucoside malonyltransferase
   Flavonol 3-O-D-glucoside + Malonyl-CoA <=> Coenzyme A + Flavonol 3-O-(6-O-malonyl-beta-D-glucoside)  (cytosol)
   Genes: WP_000485275.1

6. malonyl-CoA:flavonol-3-O-beta-D-glucoside 6-O-malonyltransferase
   Isotrifoliin + Malonyl-CoA <=> Coenzyme A + Quercetin 3-O-malonylglucoside  (cytosol)
   Genes: WP_000485275.1

7. hydroxycinnamoyl-CoA:anthocyanidin 3,5-diglucoside 5-O-glucoside-6-O-hydroxycinnamoyltransferase
   Caffeoyl-CoA + Pelargonidin 3,5-di-beta-D-glucoside <=> Coenzyme A + proton + Pelargonidin 3-glucoside 5-caffeoylglucoside  (cytosol)
   Genes: ERDG_RS01860

8. hydroxycinnamoyl-CoA:anthocyanidin 3,5-diglucoside 5-O-glucoside-6-O-hydroxycinnamoyltransferase
   Caffeoyl-CoA + Delphinidin 3,5-diglucoside <=> Coenzyme A + Delphinidin 3-glucoside 5-caffoyl-glucoside + proton  (cytosol)
   Genes: ERDG_RS01860

9. hydroxycinnamoyl-CoA:anthocyanidin 3,5-diglucoside 5-O-glucoside-6-O-hydroxycinnamoyltransferase
   4-coumaroyl-CoA(4-) + Pelargonidin 3,5-di-beta-D-glucoside <=> Pelargonidin 3-O-beta-D-glucoside 5-O-(6-coumaroyl-beta-D-glucoside) + Coenzyme A  (cytosol)
   Genes: ERDG_RS01860

10. hydroxycinnamoyl-CoA:anthocyanidin 3,5-diglucoside 5-O-glucoside-6-O-hydroxycinnamoyltransferase
   4-coumaroyl-CoA(4-) + Delphinidin 3,5-diglucoside <=> Delphinidin 3-O-beta-D-glucoside 5-O-(6-coumaroyl-beta-D-glucoside) + Coenzyme A  (cytosol)
   Genes: ERDG_RS01860

11. hydroxycinnamoyl-CoA:anthocyanidin 3,5-diglucoside 5-O-glucoside-6-O-hydroxycinnamoyltransferase
   Caffeoyl-CoA + Cyanin <=> Cyanidin 3-glucoside 5-caffeoylglucoside + Coenzyme A + proton  (cytosol)
   Genes: ERDG_RS01860

12. hydroxycinnamoyl-CoA:anthocyanidin 3,5-diglucoside 5-O-glucoside-6-O-hydroxycinnamoyltransferase
   4-coumaroyl-CoA(4-) + Cyanin <=> Cyanidin 3-O-beta-D-glucoside 5-O-(6-coumaroyl-beta-D-glucoside) + Coenzyme A  (cytosol)
   Genes: ERDG_RS01860

13. Kievitone-hydrate hydro-lyase
   Kievitone hydrate <=> Water + Kievitone  (cytosol)
   Genes: ERDG_RS16735

14. 4-Methylumbelliferyl-acetate acylhydrolase
   4-Methylumbelliferyl acetate + Water <=> Acetate + proton + Hymecromone  (cytosol)
   Genes: WP_000801813.1 or ERDG_RS20600

15. Malonyl-CoA:anthranilate N-malonyltransferase
   anthranilate + Malonyl-CoA <=> Coenzyme A + N-Malonylanthranilate  (cytosol)
   Genes: WP_001186650.1 or ERDG_RS05285

16. (R)-mandelate:NAD+ 2-oxidoreductase
   Nicotinamide adenine dinucleotide + (R)-Mandelate <=> Benzoylformate + proton + Nicotinamide adenine dinucleotide - reduced  (cytosol)
   Genes: ERDG_RS02750 or WP_000799956.1

17. quercetin:oxygen 2,3-oxidoreductase (decyclizing)
   O2 + Quercetin <=> 2-Protocatechoylphloroglucinolcarboxylate + carbon monoxide  (cytosol)
   Genes: WP_000639811.1

18. (R)-(+)-Citronellal:NAD+ Oxidoreductase
   Water + Nicotinamide adenine dinucleotide + (R)-(+)-Citronellal <=> Citronellate + 2 proton + Nicotinamide adenine dinucleotide - reduced  (cytosol)
   Genes: ERDG_RS02750 or WP_000799956.1

19. (S)-(-)-Citronellal:NAD+ Oxidoreductase
   Water + Nicotinamide adenine dinucleotide + (S)-3,7-Dimethyloct-6-enal <=> Citronellate + 2 proton + Nicotinamide adenine dinucleotide - reduced  (cytosol)
   Genes: ERDG_RS02750 or WP_000799956.1

20. thiomorpholine-3-carboxylate:NADP+ 5,6-oxidoreductase
   Nicotinamide adenine dinucleotide phosphate + Thiomorpholine 3-carboxylate <=> 3,4-Dehydrothiomorpholine-3-carboxylate + proton + Nicotinamide adenine dinucleotide phosphate - reduced  (cytosol)
   Genes: ERDG_RS18275 or WP_001028083.1

21. thiomorpholine-3-carboxylate:NAD+ 5,6-oxidoreductase
   Nicotinamide adenine dinucleotide + Thiomorpholine 3-carboxylate <=> 3,4-Dehydrothiomorpholine-3-carboxylate + proton + Nicotinamide adenine dinucleotide - reduced  (cytosol)
   Genes: ERDG_RS18275 or WP_001028083.1

22. violaxanthin-neoxanthin isomerase (epoxide-opening)
   Violaxanthin <=> Neoxanthin  (cytosol)
   Genes: ERDG_RS19385 or ERDG_RS04450

23. violaxanthin-neoxanthin isomerase (epoxide-opening)
   9-cis-Neoxanthin <=> 9-cis-Violaxanthin  (cytosol)
   Genes: ERDG_RS04450 or ERDG_RS19385

Genes: ERDG_RS09965, WP_000485275.1, ERDG_RS01860, ERDG_RS16735, WP_000801813.1, ERDG_RS20600, WP_001186650.1, ERDG_RS05285, ERDG_RS05130, WP_000805497.1, ERDG_RS02750, WP_000799956.1, WP_000639811.1, ERDG_RS07380, WP_000098896.1, ERDG_RS18275, WP_001028083.1, ERDG_RS19385, ERDG_RS04450